Arginine and proline metabolism in Escherichia coli str. K-12 substr. MG1655
Subsystem of iML1515_NMN_ED_anaerobic (SystemsBioinformatics/CatProductsAnalysis), a genome-scale metabolic model of Escherichia coli str. K-12 substr. MG1655. It holds 39 reactions and 41 genes.
The model file names no subsystems; reactions are grouped by the subsystem or pathway that their identifiers have in BiGG, VMH, KEGG or MetaCyc, so a group may be only a fragment of its pathway.

reaction | equation | compartment | EC | gene rule | PMID
ADMDC: Adenosylmethionine decarboxylase | S-Adenosyl-L-methionine + H+ -> S-Adenosylmethioninamine + CO2 | cytosol | 4.1.1.50 | speD | -
SPMS: Spermidine synthase | S-Adenosylmethioninamine + Putrescine -> 5-Methylthioadenosine + H+ + Spermidine | cytosol | 2.5.1.16 | speE | -
MTAN: Methylthioadenosine nucleosidase | 5-Methylthioadenosine + H2O -> 5-Methylthio-D-ribose + Adenine | cytosol | 3.2.2.9, 3.2.2.16 | mtn | -
GSPMDS: Glutathionylspermidine synthetase | ATP + Reduced glutathione + Spermidine -> ADP + Glutathionylspermidine + H+ + Phosphate | cytosol | 6.3.1.8, 6.3.1.9 | gss | -
GSPMDA: Glutathionylspermidine amidase | Glutathionylspermidine + H2O -> Reduced glutathione + Spermidine | cytosol | 3.5.1.-, 3.5.1.78 | gss | -
SPMDAT1: Spermidine acetyltransferase | Acetyl-CoA + Spermidine -> N1-Acetylspermidine + CoA + H+ | cytosol | 2.3.1.57 | speG | -
SPMDAT2: Spermidine acetyltransferase (N8) | Acetyl-CoA + Spermidine -> CoA + H+ + N8-Acetylspermidine | cytosol | 2.6.1.29, 2.3.1.57 | speG | -
APCS: Aminopropylcadaverine synthase | 1,5-Diaminopentane + S-Adenosylmethioninamine -> 5-Methylthioadenosine + H+ + N-3-aminopropyl-1,5-diaminopentane | cytosol | 2.5.1.16 | speE | -
ACODA: Acetylornithine deacetylase | N2-Acetyl-L-ornithine + H2O -> Acetate + Ornithine | cytosol | 3.5.1.16, 3.5.1.14 | argE | -
OCBT: Ornithine carbamoyltransferase | Carbamoyl phosphate + Ornithine <-> L-Citrulline + H+ + Phosphate | cytosol | 2.1.3.3 | argI or argF | -
ARGSS: Argininosuccinate synthase | L-Aspartate + ATP + L-Citrulline -> AMP + N(omega)-(L-Arginino)succinate + H+ + Diphosphate | cytosol | 6.3.4.5 | argG | -
ARGSL: Argininosuccinate lyase | N(omega)-(L-Arginino)succinate <-> L-Arginine + Fumarate | cytosol | 4.3.2.1 | argH | -
ARGDC: Arginine decarboxylase | L-Arginine + H+ -> Agmatine + CO2 | cytosol | 4.1.1.19 | adiA | -
AGMT: Agmatinase | Agmatine + H2O -> Putrescine + Urea | cytosol | 3.5.3.11 | speB | -
PTRCTA: Putrescine Transaminase | 2-Oxoglutarate + Putrescine -> 4-Aminobutanal + L-Glutamate | cytosol | 2.6.1.29, 2.6.1.82 | patA | -
ABUTD: Aminobutyraldehyde dehydrogenase | 4-Aminobutanal + H2O + NAD+ -> 4-Aminobutanoate + 2 H+ + NADH | cytosol | 1.2.1.19, 1.2.1.3, 1.2.1.- | patD | -
ABTA: 4-aminobutyrate transaminase | 4-Aminobutanoate + 2-Oxoglutarate -> L-Glutamate + Succinic semialdehyde | cytosol | 2.6.1.19 | gabT or puuE | -
ACOTA: Acetylornithine transaminase | N2-Acetyl-L-ornithine + 2-Oxoglutarate <-> N-Acetyl-L-glutamate 5-semialdehyde + L-Glutamate | cytosol | 2.6.1.11 | astC or argD or gabT or puuE | -
AGPR: N-acetyl-g-glutamyl-phosphate reductase | N-Acetyl-L-glutamate 5-semialdehyde + NADP+ + Phosphate <-> N-Acetyl-L-glutamyl 5-phosphate + H+ + NADPH | cytosol | 1.2.1.38 | argC | -
GLU5K: Glutamate 5-kinase | ATP + L-Glutamate -> ADP + L-Glutamate 5-phosphate | cytosol | 2.7.2.11 | proB | -
G5SD: Glutamate-5-semialdehyde dehydrogenase | L-Glutamate 5-phosphate + H+ + NADPH -> L-Glutamate 5-semialdehyde + NADP+ + Phosphate | cytosol | 1.2.1.41 | proA | -
G5SADs: L-glutamate 5-semialdehyde dehydratase (spontaneous) | L-Glutamate 5-semialdehyde -> 1-Pyrroline-5-carboxylate + H2O + H+ | cytosol | - | none (spontaneous) | -
P5CD: 1-pyrroline-5-carboxylate dehydrogenase | 1-Pyrroline-5-carboxylate + 2 H2O + NAD+ -> L-Glutamate + H+ + NADH | cytosol | 1.5.1.12, 1.2.1.88 | putA | -
ACGS: N-acetylglutamate synthase | Acetyl-CoA + L-Glutamate -> N-Acetyl-L-glutamate + CoA + H+ | cytosol | 2.3.1.1 | argA | -
ACGK: Acetylglutamate kinase | N-Acetyl-L-glutamate + ATP -> N-Acetyl-L-glutamyl 5-phosphate + ADP | cytosol | 2.7.2.8 | argB | -
P5CR: Pyrroline-5-carboxylate reductase | 1-Pyrroline-5-carboxylate + 2 H+ + NADPH -> NADP+ + L-Proline | cytosol | 1.5.1.2 | proC | -
PROD3: Proline dehydrogenase (q8) | L-Proline + Ubiquinone-8 -> 1-Pyrroline-5-carboxylate + H+ + Ubiquinol-8 | cytosol | - | putA | -
SSALx: Succinate-semialdehyde dehydrogenase (NAD) | H2O + NAD+ + Succinic semialdehyde -> 2 H+ + NADH + Succinate | cytosol | 1.2.1.16, 1.2.1.24 | sad | -
SSALy: Succinate-semialdehyde dehydrogenase (NADP) | H2O + NADP+ + Succinic semialdehyde -> 2 H+ + NADPH + Succinate | cytosol | 1.2.1.79, 1.2.1.16 | sad or gabD | -
GHBDHx: Gamma-hydroxybutyrate dehydrogenase (NADH) | H+ + NADH + Succinic semialdehyde <-> Gamma-hydroxybutyrate + NAD+ | cytosol | 1.1.1.61 | yihU | -
AST: Arginine succinyltransferase | L-Arginine + Succinyl-CoA -> CoA + H+ + N2-Succinyl-L-arginine | cytosol | 2.3.1.109 | astA | -
SADH: Succinylarginine dihydrolase | 2 H2O + 2 H+ + N2-Succinyl-L-arginine -> CO2 + 2 Ammonium + N2-Succinyl-L-ornithine | cytosol | 3.5.3.23 | astB | -
SOTA: Succinylornithine transaminase | 2-Oxoglutarate + N2-Succinyl-L-ornithine -> L-Glutamate + N2-Succinyl-L-glutamate 5-semialdehyde | cytosol | 2.6.1.81 | astC | -
SGSAD: Succinylglutamic semialdehyde dehydrogenase | H2O + NAD+ + N2-Succinyl-L-glutamate 5-semialdehyde -> 2 H+ + NADH + N2-Succinyl-L-glutamate | cytosol | 1.2.1.71 | astD | -
SGDS: Succinylglutamate desuccinylase | H2O + N2-Succinyl-L-glutamate -> L-Glutamate + Succinate | cytosol | 3.5.1.96 | astE | -
ORNDC: Ornithine Decarboxylase | H+ + Ornithine -> CO2 + Putrescine | cytosol | 4.1.1.17 | speC or speF | -
CBPS: Carbamoyl-phosphate synthase (glutamine-hydrolysing) | 2 ATP + L-Glutamine + H2O + Bicarbonate -> 2 ADP + Carbamoyl phosphate + L-Glutamate + 2 H+ + Phosphate | cytosol | 6.3.5.5 | carA and carB | -
ARGDCpp: Arginine decarboxylase | L-Arginine + H+ -> Agmatine + CO2 | periplasm | 4.1.1.19 | speA | -
AMPTASEPG: Aminopeptidase (pro-gly) | H2O + L-Prolinylglycine -> Glycine + L-Proline | cytosol | - | pepB or pepN or pepA or pepD | -

Genes: proA, patA, gabT, puuE, sad, speD, speB, adiA, argG, argC, speE, argE, astA, astE, gss, putA, speG, proC, argI, argF, astC, astD, argD, argH, carA, carB, proB, gabD, speA, argB, astB, patD, mtn, argA, speC, speF, pepB, pepN, pepA, pepD, yihU